One subsystem of NT5021 (franciscozorrilla/melanie_screen_GEMs), a genome-scale metabolic model of an organism or community that the file does not name: 10 reactions and 10 genes.
The model file names no subsystems; reactions are grouped by the subsystem or pathway that their identifiers have in BiGG, VMH, KEGG or MetaCyc, so a group may be only a fragment of its pathway.

1. Histidinol-phosphatase, EC 3.1.3.15
   H2O + L-Histidinol phosphate => L-Histidinol + Phosphate  (cytosol)
   Genes: NZ_AP021898_1_1358 or NZ_AP021898_1_1500

2. Histidinol dehydrogenase, EC 1.1.1.23
   H2O + L-Histidinol + 2 NAD+ => 3 H+ + L-Histidine + 2 NADH  (cytosol)
   Genes: NZ_AP021898_1_1900

3. N-Formyl-L-glutamate amidohydrolase, EC 3.5.1.68
   H2O + N-Formyl-L-glutamate => Formate + L-Glutamate + 2 H+  (cytosol)

4. Phosphoribosylpyrophosphate synthetase, EC 2.7.6.1
   ATP + Alpha-D-Ribose 5-phosphate <=> AMP + H+ + 5-Phospho-alpha-D-ribose 1-diphosphate  (cytosol)
   Genes: NZ_AP021898_1_1588

5. ATP phosphoribosyltransferase, EC 2.4.2.17
   ATP + 5-Phospho-alpha-D-ribose 1-diphosphate => Diphosphate + 1-(5-Phosphoribosyl)-ATP  (cytosol)
   Genes: NZ_AP021898_1_1176

6. Phosphoribosyl-ATP pyrophosphatase, EC 3.6.1.31
   H2O + 1-(5-Phosphoribosyl)-ATP => H+ + Diphosphate + 1-(5-Phosphoribosyl)-AMP  (cytosol)
   Genes: NZ_AP021898_1_672

7. Phosphoribosyl-AMP cyclohydrolase, EC 3.5.4.19
   H2O + 1-(5-Phosphoribosyl)-AMP => 1-(5-Phosphoribosyl)-5-[(5-phosphoribosylamino)methylideneamino]imidazole-4-carboxamide  (cytosol)
   Genes: NZ_AP021898_1_672

8. 1-(5-phosphoribosyl)-5-[(5-phosphoribosylamino)methylideneamino)imidazole-4-carboxamide isomerase, EC 5.3.1.16
   1-(5-Phosphoribosyl)-5-[(5-phosphoribosylamino)methylideneamino]imidazole-4-carboxamide <=> 5-[(5-phospho-1-deoxyribulos-1-ylamino)methylideneamino]-1-(5-phosphoribosyl)imidazole-4-carboxamide  (cytosol)
   Genes: NZ_AP021898_1_1574

9. Imidazole-glycerol-3-phosphate synthase, EC 4.1.3.-
   L-Glutamine + 5-[(5-phospho-1-deoxyribulos-1-ylamino)methylideneamino]-1-(5-phosphoribosyl)imidazole-4-carboxamide => 5-Amino-1-(5-Phospho-D-ribosyl)imidazole-4-carboxamide + D-erythro-1-(Imidazol-4-yl)glycerol 3-phosphate + L-Glutamate + H+  (cytosol)
   Genes: NZ_AP021898_1_1592 or NZ_AP021898_1_900 or (NZ_AP021898_1_1592 and NZ_AP021898_1_900)

10. Imidazoleglycerol-phosphate dehydratase, EC 4.2.1.19
   D-erythro-1-(Imidazol-4-yl)glycerol 3-phosphate => H2O + 3-(Imidazol-4-yl)-2-oxopropyl phosphate  (cytosol)
   Genes: NZ_AP021898_1_1591

Subsystem: Histidine metabolism